Butanoate metabolism in Levilactobacillus brevis
Subsystem of Lactobacillus brevis WK12 (Tjmoutinho/Lactobacillus), a genome-scale metabolic model of Levilactobacillus brevis. It holds 3 reactions and 2 genes.
The model file names no subsystems; reactions are grouped by the subsystem or pathway that their identifiers have in BiGG, VMH, KEGG or MetaCyc, so a group may be only a fragment of its pathway.

1. (R,R)-Butane-2,3-diol:NAD+ oxidoreductase (rxn02112_c), EC 1.1.1.4
   NAD + BDOH <=> NADH + H+ + ACTN  (cytosol)
   Genes: 1580__SBML_DOT1SBML_DOT__peg_._443

2. (R)-Acetoin racemase (rxn02115_c), EC 5.1.2.4
   ACTN <=> (S)-Acetoin  (cytosol)
   Genes: 1580__SBML_DOT1SBML_DOT__peg_._1226

3. Acetoin:NAD+ oxidoreductase (rxn01685_c), EC 1.1.1.-, 1.1.1.304, 1.1.1.5
   NAD + ACTN <=> NADH + H+ + DTYL  (cytosol)
   Genes: 1580__SBML_DOT1SBML_DOT__peg_._443